One subsystem of output_pathwaytools_HS (PaulineGHG/aucomana), a genome-scale metabolic model of an organism or community that the file does not name: 4 reactions and 9 genes.

reaction | equation | compartment | EC | gene rule | PMID
acetolactate synthase | H+ + 2 pyruvate -> (S)-2-acetolactate + CO2 | cytosol | - | (EcHS_A3884) or (EcHS_A0084) or (EcHS_A3883) or (EcHS_A0083) or (EcHS_A3985) or (EcHS_A3986) | -
ketol-acid reductoisomerase | (S)-2-acetolactate + NADPH + H+ -> (2R)-2,3-dihydroxy-3-methylbutanoate + NADP+ | cytosol | - | EcHS_A3990 | -
dihydroxy-acid dehydratase | (2R)-2,3-dihydroxy-3-methylbutanoate -> H2O + 3-methyl-2-oxobutanoate | cytosol | - | EcHS_A3988 | -
branched-chain-amino-acid transaminase | L-valine + 2-oxoglutarate <-> L-glutamate + 3-methyl-2-oxobutanoate | cytosol | - | EcHS_A3987 | -

Subsystem: L-valine biosynthesis